ATP-driven transport in Bacillus subtilis subsp. subtilis str. 168
Subsystem of bsub (cdanielmachado/carveme), a genome-scale metabolic model of Bacillus subtilis subsp. subtilis str. 168. It holds 11 reactions and 10 genes.
The model file names no subsystems; reactions are grouped by the subsystem or pathway that their identifiers have in BiGG, VMH, KEGG or MetaCyc, so a group may be only a fragment of its pathway.

reaction | equation | compartment | EC | gene rule | PMID
L-arginine transport via ABC system | L-Arginine [extracellular space] + ATP [cytosol] + H2O [cytosol] -> ADP [cytosol] + L-Arginine [cytosol] + H+ [cytosol] + Phosphate [cytosol] | several | 3.6.3.21 | skfE [BSU01950] or ycbN [BSU02570] or yxeO [BSU39480] or (artR [BSU23960] and artQ [BSU23970] and artP [BSU23980]) | -
L-asparagine transport via ABC system | L-Asparagine [extracellular space] + ATP [cytosol] + H2O [cytosol] -> ADP [cytosol] + L-Asparagine [cytosol] + H+ [cytosol] + Phosphate [cytosol] | several | - | skfE [BSU01950] or yxeO [BSU39480] | -
Glycine transport via ABC system | ATP [cytosol] + Glycine [extracellular space] + H2O [cytosol] -> ADP [cytosol] + Glycine [cytosol] + H+ [cytosol] + Phosphate [cytosol] | several | - | skfE [BSU01950] or yxeO [BSU39480] | -
L-lysine transport via ABC system | ATP [cytosol] + H2O [cytosol] + L-Lysine [extracellular space] -> ADP [cytosol] + H+ [cytosol] + L-Lysine [cytosol] + Phosphate [cytosol] | several | 3.6.3.21 | skfE [BSU01950] or yxeO [BSU39480] | -
NAabc | ATP [cytosol] + H2O [cytosol] + Sodium [extracellular space] -> ADP [cytosol] + H+ [cytosol] + Sodium [cytosol] + Phosphate [cytosol] | several | - | yxlF [BSU38660] | -
NO3abc | ATP [cytosol] + H2O [cytosol] + Nitrate [extracellular space] -> ADP [cytosol] + H+ [cytosol] + Nitrate [cytosol] + Phosphate [cytosol] | several | - | ytlC [BSU30610] or ytlD [BSU30620] | -
PHEabc | ATP [cytosol] + H2O [cytosol] + L-Phenylalanine [extracellular space] -> ADP [cytosol] + H+ [cytosol] + L-Phenylalanine [cytosol] + Phosphate [cytosol] | several | - | skfE [BSU01950] or yxeO [BSU39480] | -
L-serine transport via ABC system | ATP [cytosol] + H2O [cytosol] + L-Serine [extracellular space] -> ADP [cytosol] + H+ [cytosol] + Phosphate [cytosol] + L-Serine [cytosol] | several | - | skfE [BSU01950] or yxeO [BSU39480] | -
L-threonine transport via ABC system | ATP [cytosol] + H2O [cytosol] + L-Threonine [extracellular space] -> ADP [cytosol] + H+ [cytosol] + Phosphate [cytosol] + L-Threonine [cytosol] | several | - | skfE [BSU01950] or nupQ [BSU31570] or yxeO [BSU39480] | -
TRPabc | ATP [cytosol] + H2O [cytosol] + L-Tryptophan [extracellular space] -> ADP [cytosol] + H+ [cytosol] + Phosphate [cytosol] + L-Tryptophan [cytosol] | several | - | skfE [BSU01950] or yxeO [BSU39480] | -
TYRabc | ATP [cytosol] + H2O [cytosol] + L-Tyrosine [extracellular space] -> ADP [cytosol] + H+ [cytosol] + Phosphate [cytosol] + L-Tyrosine [cytosol] | several | - | skfE [BSU01950] or yxeO [BSU39480] | -